Organism: Homo sapiens
Category: Metabolite Pathway / Metabolic

Summary
A triglyceride (TG, triacylglycerol, TAG, or triacylglyceride) is an ester derived from glycerol and three fatty acids. Triglycerides are the main constituents of body fat in humans and other animals, as well as vegetable fat. They are also present in the blood to enable the bidirectional transference of adipose fat and blood glucose from the liver, and are a major component of human skin oils. (Wikipedia) De novo biosynthesis of triglycerides is also known as the phosphatidic acid pathway, and it is mainly associated with the liver and adipose tissue. All membrane-localized enzymes are coloured dark green in the image. First, dihydroxyacetone phosphate (or glycerone phosphate) from glycolysis is used by the cytosolic enzyme glycerol-3-phosphate dehydrogenase [NAD(+)] to synthesize sn-glycerol 3-phosphate. Second, the mitochondrial outer membrane enzyme glycerol-3-phosphate acyltransferase esterifies an acyl-group to the sn-1 position of sn-glycerol 3-phosphate to form 1-acyl-sn-glycerol 3-phosphate (lysophosphatidic acid or LPA). The next three steps are localized to the endoplasmic reticulum membrane. The enzyme 1-acyl-sn-glycerol-3-phosphate acyltransferase converts LPA into phosphatidic acid (1,2-diacyl-sn-glycerol 3-phosphate) by esterifying an acyl-group to the sn-2 position of the glycerol backbone. Next, magnesium-dependent phosphatidate phosphatase catalyzes the conversion of phosphatidic acid into diacylglycerol. Last, the enzyme diacylglycerol O-acyltransferase synthesizes triacylglycerol from diacylglycerol and a fatty acyl-CoA.

Steps
1. NADH + Dihydroxyacetone phosphate + Hydrogen Ion => NAD + Glycerol 3-phosphate; enzyme: Glycerol-3-phosphate dehydrogenase [NAD(+)], cytoplasmic (GPD1)
2. Palmitoleyl-CoA + Glycerol 3-phosphate => Coenzyme A + LPA(16:1(9Z)/0:0); enzyme: Glycerol-3-phosphate acyltransferase 1, mitochondrial (GPAM)
3. Docosahexaenoyl-CoA + LPA(16:1(9Z)/0:0) => Coenzyme A + PA(16:1(9Z)/22:6(4Z,7Z,10Z,13Z,16Z,19Z)); enzyme: 1-acyl-sn-glycerol-3-phosphate acyltransferase alpha (AGPAT1)
4. PA(16:1(9Z)/22:6(4Z,7Z,10Z,13Z,16Z,19Z)) + Water => DG(16:1(9Z)/22:6(4Z,7Z,10Z,13Z,16Z,19Z)/0:0) + Phosphate; enzyme: Phosphatidate phosphatase LPIN1 (LPIN1)
5. DG(16:1(9Z)/22:6(4Z,7Z,10Z,13Z,16Z,19Z)/0:0) + gamma-Linolenoyl-CoA => Coenzyme A + TG(16:1(9Z)/22:6(4Z,7Z,10Z,13Z,16Z,19Z)/18:3(6Z,9Z,12Z)); enzyme: Diacylglycerol O-acyltransferase 1 (DGAT1)

Linked pathways
Glycolysis via Dihydroxyacetone phosphate

Proteins
Glycerol-3-phosphate acyltransferase 1, mitochondrial (GPAM, Q9HCL2); Glycerol-3-phosphate dehydrogenase [NAD(+)], cytoplasmic (GPD1, P21695); 1-acyl-sn-glycerol-3-phosphate acyltransferase alpha (AGPAT1, Q99943); Diacylglycerol O-acyltransferase 1 (DGAT1, O75907); Phosphatidate phosphatase LPIN1 (LPIN1, Q14693)

Metabolites
Coenzyme A; DG(16:1(9Z)/22:6(4Z,7Z,10Z,13Z,16Z,19Z)/0:0); Dihydroxyacetone phosphate; Docosahexaenoyl-CoA; Glycerol 3-phosphate; Hydrogen Ion; LPA(16:1(9Z)/0:0); NAD; NADH; PA(16:1(9Z)/22:6(4Z,7Z,10Z,13Z,16Z,19Z)); Palmitoleyl-CoA; Phosphate; TG(16:1(9Z)/22:6(4Z,7Z,10Z,13Z,16Z,19Z)/18:3(6Z,9Z,12Z)); Water; gamma-Linolenoyl-CoA

References
PMID 18238778, PMID 21873652, PMID 16214399, PMID 8944226, PMID 24549054, PMID 7772607, PMID 14702039, PMID 17974005

Pathway: De Novo Triacylglycerol Biosynthesis TG(16:1(9Z)/22:6(4Z,7Z,10Z,13Z,16Z,19Z)/18:3(6Z,9Z,12Z)) (SMP0021654, PW022529)